MAGs_co_5657 (ParkinsonLab/ChickenGIT_modeling): adenosine deoxyribonucleotides de novo biosynthesis
Organism: an organism or community that the file does not name
5 reactions and 2 genes.

- ADP + trdrd => H2O + dADP + trdox in the cytosol. 2'-Deoxyadenosine 5'-diphosphate:oxidized-thioredoxin 2'-oxidoreductase (EC 1.17.4.1), encoded by MAGs_co_5657_fna5_10526_11539 and MAGs_co_5657_fna5_8248_10500. KEGG R02017; MetaNetX MNXR104060.
- H2O + trdox + 2'-Deoxyribonucleoside diphosphate <=> trdrd + Ribonucleoside diphosphate in the cytosol. 2'-Deoxyribonucleoside diphosphate:oxidized-thioredoxin 2'-oxidoreductase (EC 1.17.4.1), encoded by MAGs_co_5657_fna5_10526_11539 and MAGs_co_5657_fna5_8248_10500. KEGG R04294; MetaNetX MNXR108790.
- GDP + trdrd => H2O + trdox + dGDP in the cytosol. 2'-Deoxyguanosine 5'-diphosphate:oxidized-thioredoxin 2'-oxidoreductase (EC 1.17.4.1), encoded by MAGs_co_5657_fna5_10526_11539 and MAGs_co_5657_fna5_8248_10500. KEGG R02019; MetaNetX MNXR104062.
- UDP + trdrd => H2O + trdox + dUDP in the cytosol. 2'-Deoxyuridine 5'-diphosphate:oxidized-thioredoxin 2'-oxidoreductase (EC 1.17.4.1), encoded by MAGs_co_5657_fna5_10526_11539 and MAGs_co_5657_fna5_8248_10500. KEGG R02018; MetaNetX MNXR104066.
- CDP + trdrd => H2O + dCDP + trdox in the cytosol. 2'-Deoxycytidine diphosphate:oxidized-thioredoxin 2'-oxidoreductase (EC 1.17.4.1), encoded by MAGs_co_5657_fna5_10526_11539 and MAGs_co_5657_fna5_8248_10500. KEGG R02024; MetaNetX MNXR104064.